GCA_029023865.1 (dienerlab/2026_strain_course): glutaminyl-tRNAgln biosynthesis via transamidation
Organism: an organism or community that the file does not name
5 reactions and 2 genes.

1. L-Glutamine amidohydrolase (rxn00189_c0), EC 3.5.1.38, 3.5.1.2
   H2O + L-Glutamine → L-Glutamate + NH3  (cytosol)
   Genes: CP118969_1_1210
   KEGG R00256; MetaNetX MNXR100030

2. L-Glutamate:tRNA(Glu) ligase (AMP-forming) (rxn06937_c0), EC 6.1.1.17
   ATP + L-Glutamate + tRNA-Glu → PPi + H+ + AMP + L-Glutamyl-tRNA-Glu  (cytosol)
   Genes: CP118969_1_2290
   KEGG R05578; MetaNetX MNXR100295

3. L-Asparagine amidohydrolase (rxn00342_c0), EC 3.5.1.38, 3.5.1.2
   H2O + L-Asparagine → NH3 + L-Aspartate  (cytosol)
   Genes: CP118969_1_1210
   KEGG R00485; MetaNetX MNXR96056

4. L-Aspartate ammonia-lyase (rxn00347_c0), EC 3.5.1.38, 3.5.1.2
   L-Aspartate → NH3 + Fumarate  (cytosol)
   Genes: CP118969_1_1210
   KEGG R00490; MetaNetX MNXR96099

5. D-Glutamine amidohydrolase (rxn01153_c0), EC 3.5.1.38, 3.5.1.2
   H2O + D-Glutamine → NH3 + D-Glutamate  (cytosol)
   Genes: CP118969_1_1210
   KEGG R01579; MetaNetX MNXR107063